Organism: Homo sapiens
Category: Metabolic

Summary
A triglyceride (TG, triacylglycerol, TAG, or triacylglyceride) is an ester derived from glycerol and three fatty acids. Triglycerides are the main constituents of body fat in humans and other animals, as well as vegetable fat. They are also present in the blood to enable the bidirectional transference of adipose fat and blood glucose from the liver, and are a major component of human skin oils. (Wikipedia) De novo biosynthesis of triglycerides is also known as the phosphatidic acid pathway, and it is mainly associated with the liver and adipose tissue. All membrane-localized enzymes are coloured dark green in the image. First, dihydroxyacetone phosphate (or glycerone phosphate) from glycolysis is used by the cytosolic enzyme glycerol-3-phosphate dehydrogenase [NAD(+)] to synthesize sn-glycerol 3-phosphate. Second, the mitochondrial outer membrane enzyme glycerol-3-phosphate acyltransferase esterifies an acyl-group to the sn-1 position of sn-glycerol 3-phosphate to form 1-acyl-sn-glycerol 3-phosphate (lysophosphatidic acid or LPA). The next three steps are localized to the endoplasmic reticulum membrane. The enzyme 1-acyl-sn-glycerol-3-phosphate acyltransferase converts LPA into phosphatidic acid (1,2-diacyl-sn-glycerol 3-phosphate) by esterifying an acyl-group to the sn-2 position of the glycerol backbone. Next, magnesium-dependent phosphatidate phosphatase catalyzes the conversion of phosphatidic acid into diacylglycerol. Last, the enzyme diacylglycerol O-acyltransferase synthesizes triacylglycerol from diacylglycerol and a fatty acyl-CoA.

Reactions
1. NADH + Dihydroxyacetone phosphate + Hydrogen Ion => NAD + Glycerol 3-phosphate; catalysed by Glycerol-3-phosphate dehydrogenase [NAD(+)], cytoplasmic (GPD1)
2. Meadoyl-CoA + Glycerol 3-phosphate => Coenzyme A + LPA(20:3(5Z,8Z,11Z)/0:0); catalysed by Glycerol-3-phosphate acyltransferase 1, mitochondrial (GPAM)
3. Eicosanoyl-CoA + LPA(20:3(5Z,8Z,11Z)/0:0) => Coenzyme A + PA(20:3(5Z,8Z,11Z)/20:0); catalysed by 1-acyl-sn-glycerol-3-phosphate acyltransferase alpha (AGPAT1)
4. Water + PA(20:3(5Z,8Z,11Z)/20:0) => DG(20:3(5Z,8Z,11Z)/20:0/0:0) + Phosphate; catalysed by Phosphatidate phosphatase LPIN1 (LPIN1)
5. Arachidonyl-CoA + DG(20:3(5Z,8Z,11Z)/20:0/0:0) => Coenzyme A + TG(20:3(5Z,8Z,11Z)/20:0/20:4(5Z,8Z,11Z,14Z)); catalysed by Diacylglycerol O-acyltransferase 1 (DGAT1)

Linked pathways
Glycolysis via Dihydroxyacetone phosphate

Proteins
Glycerol-3-phosphate acyltransferase 1, mitochondrial (GPAM, Q9HCL2); Glycerol-3-phosphate dehydrogenase [NAD(+)], cytoplasmic (GPD1, P21695); 1-acyl-sn-glycerol-3-phosphate acyltransferase alpha (AGPAT1, Q99943); Diacylglycerol O-acyltransferase 1 (DGAT1, O75907); Phosphatidate phosphatase LPIN1 (LPIN1, Q14693)

Metabolites
Arachidonyl-CoA; Coenzyme A; DG(20:3(5Z,8Z,11Z)/20:0/0:0); Dihydroxyacetone phosphate; Eicosanoyl-CoA; Glycerol 3-phosphate; Hydrogen Ion; LPA(20:3(5Z,8Z,11Z)/0:0); Meadoyl-CoA; NAD; NADH; PA(20:3(5Z,8Z,11Z)/20:0); Phosphate; TG(20:3(5Z,8Z,11Z)/20:0/20:4(5Z,8Z,11Z,14Z)); Water

References
PMID 18238778, PMID 21873652, PMID 16214399, PMID 8944226, PMID 24549054, PMID 7772607, PMID 14702039, PMID 17974005

Pathway: De Novo Triacylglycerol Biosynthesis TG(20:3(5Z,8Z,11Z)/20:0/20:4(5Z,8Z,11Z,14Z)) (SMP0023059, PW023934)